Cardiolipin Biosynthesis CL(14:1(11Z)/16:0/16:1(9Z)/26:1(9Z)) (SMP0009156, PW010014)

Organism: Saccharomyces cerevisiae
Category: Metabolic

Summary
The biosynthesis of cardiolipin (CL) begins in the endoplasmic reticulum. Glycerone phosphate interacts with an NADPH resulting in the release of NADP and glycerol 3-phosphate. Glycerol 3-phosphate reacts with glycerol-3-phosphate O-acyltransferase resulting in the release of 1-acyl-sn-glycerol 3-phosphate (lysophosphatidic acid or LysoPA). The resulting compound reacts with an acyl-CoA via lysophosphatidate acyltransferase, resulting in the release of a phosphatidic acid (PA or 1,2-diacyl-sn-glycerol 3-phosphate). Phosphatidic acid is transported to the mitochondrial outer membrane. Once in, it gets transported into the mitochondrial inner membrane. The phosphatidic acid reacts with cytidine triphosphate through a phosphatidate cytidyltransferase resulting in the release of a CDP-diacylglycerol (CDP-DG). The resulting compound reacts with a glycerol 3-phosphate through a CDP-diacylglycerol-glycerol-3-phosphate 3-phosphatidyltransferase resulting in the release of cytidine monophosphate and phosphatidylglycerophosphate (PGP). PGP reacts with phosphatidylglycerophosphatase GEP4 resulting in the release of phosphatidylglycerol (PG). PG reacts with a CDP-DG through a cardiolipin synthase resulting in the release of CL and cytidine monophosphate. Cardiolipin remodelling begins with the removal of an acyl chain to form 1-monolysocardiolipin (1-MLCL) via the lipase Cld1p. This is followed by the enzyme Taz1p transferring an acyl chain from a phospholipid (e.g. phosphatidylcholine) to reform cardiolipin.

Proteins
Glycerol-3-phosphate O-acyltransferase 2 (GPT2, P36148); Glycerol-3-phosphate O-acyltransferase 1 (SCT1, P32784); acyl-CoA:lyso-phospholipid acyltransferase (ALE1, Q08548); Probable 1-acyl-sn-glycerol-3-phosphate acyltransferase (SLC1, P33333); Lipase 4 (TGL4, P36165); Lysophosphatidic acid:oleoyl-CoA acyltransferase 1 (LOA1, Q06508); Lipase 5 (TGL5, Q12043); CDP-diacylglycerol--glycerol-3-phosphate 3-phosphatidyltransferase (PGS1, P25578); Phosphatidate cytidylyltransferase, mitochondrial (TAM41, P53230); Phosphatidylglycerophosphatase GEP4, mitochondrial (GEP4, P38812); Protein UPS1, mitochondrial (UPS1, Q05776); Mitochondrial distribution and morphology protein 34 (MDM34, P53083); Phosphatidate cytidylyltransferase (CDS1, P38221); Mitochondrial distribution and morphology protein 35 (MDM35, O60200); Maintenance of mitochondrial morphology protein 1 (MMM1, P41800); Mitochondrial distribution and morphology protein 10 (MDM10, P18409); Mitochondrial distribution and morphology protein 12 (MDM12, Q92328); Cardiolipin synthase (CMP-forming) (CRD1, Q07560); lipase Cldp1 (CENPK1137D_3078, N1P9W4); transacylase Taz1p (CENPK1137D_1833, N1NWI7)

Metabolites
(2E)-Hexadecenoyl-CoA; 1-MLCL(0:0/16:0/16:0/16:0); 1-palmitoylglycerol 3-phosphate; 2-MLCL(16:0/16:0/16:0/0:0); CDP-DG(14:1(11Z)/16:0); CDP-DG(16:1(9Z)/26:1(9Z)); CL(14:1(11Z)/16:0/16:1(9Z)/26:1(9Z)); Coenzyme A; Cytidine monophosphate; Cytidine triphosphate; Glycerol 3-phosphate; Glycerone phosphate; Hydrogen Ion; NADP; NADPH; PA(14:1(11Z)/16:0); PG(14:1(11Z)/16:0); PGP(14:1(11Z)/16:0); Palmityl-CoA; Phosphate; Pyrophosphate; Water

Steps
1. Hydrogen Ion + Glycerone phosphate + NADPH => NADP + Glycerol 3-phosphate
2. (2E)-Hexadecenoyl-CoA + Glycerol 3-phosphate => Coenzyme A + 1-palmitoylglycerol 3-phosphate; enzyme: Glycerol-3-phosphate O-acyltransferase (GPT2, SCT1)
3. Palmityl-CoA + 1-palmitoylglycerol 3-phosphate => Coenzyme A + PA(14:1(11Z)/16:0); enzyme: oleoyl-CoA: lysophosphatidate acyltransferase (LOA1, ALE1, TGL4, SLC1, TGL5)
4. Transport: PA(14:1(11Z)/16:0) [Mitochondrial Outer Membrane] => PA(14:1(11Z)/16:0) [Inner Membrane]; transporter: Ups1/Mdm35p heterodimer (UPS1, MDM35)
5. Transport: PA(14:1(11Z)/16:0) [Endoplasmic Reticulum] => PA(14:1(11Z)/16:0) [Mitochondrial Outer Membrane]; transporter: ERMES COMPLEX (MMM1, MDM12, MDM10, MDM34)
6. PA(14:1(11Z)/16:0) + Cytidine triphosphate + Hydrogen Ion => CDP-DG(14:1(11Z)/16:0) + Pyrophosphate; enzyme: Phosphatidate cytidylyltransferase (CDS1, TAM41); EC 2.7.7.41
7. CDP-DG(14:1(11Z)/16:0) + Glycerol 3-phosphate => Cytidine monophosphate + PGP(14:1(11Z)/16:0) + Hydrogen Ion; enzyme: CDP-diacylglycerol--glycerol-3-phosphate 3-phosphatidyltransferase (PGS1); EC 2.7.8.5
8. Water + PGP(14:1(11Z)/16:0) => PG(14:1(11Z)/16:0) + Phosphate; enzyme: Phosphatidylglycerophosphatase GEP4, mitochondrial (GEP4); EC 3.1.3.27
9. PG(14:1(11Z)/16:0) + CDP-DG(16:1(9Z)/26:1(9Z)) => Cytidine monophosphate + Hydrogen Ion + CL(14:1(11Z)/16:0/16:1(9Z)/26:1(9Z)); enzyme: Cardiolipin synthase (CMP-forming) (CRD1); EC 2.7.8.41
10. CL(14:1(11Z)/16:0/16:1(9Z)/26:1(9Z)) => CL(14:1(11Z)/16:0/16:1(9Z)/26:1(9Z)) (the change is not specified)
11. CL(14:1(11Z)/16:0/16:1(9Z)/26:1(9Z)) => 1-MLCL(0:0/16:0/16:0/16:0); enzyme: lipase Cldp1 (CENPK1137D_3078)
12. 1-MLCL(0:0/16:0/16:0/16:0) => 2-MLCL(16:0/16:0/16:0/0:0)
13. 2-MLCL(16:0/16:0/16:0/0:0) => 2-MLCL(16:0/16:0/16:0/0:0) (the change is not specified)
14. 2-MLCL(16:0/16:0/16:0/0:0) => CL(14:1(11Z)/16:0/16:1(9Z)/26:1(9Z)); enzyme: transacylase Taz1p (CENPK1137D_1833)